Beta oxidation of unsaturated fatty acids (n-9) (mitochondrial) in Homo sapiens
Subsystem of model (SysBioChalmers/EnzymeConstrained_humanModels), a genome-scale metabolic model of Homo sapiens. It holds 21 reactions and 13 genes.

reaction | equation | compartment | EC | gene rule | PMID
HMR_3218: Medium-Chain Acyl Coenzyme A Dehydrogenase | (13Z)-docosenoyl-CoA + FAD -> FADH2 + trans,cis-2,13-docosadienoyl-CoA | mitochondria | 1.3.8.7, 1.3.8.8, 1.3.8.9, 1.3.99.- | ACADVL or ACADM or ACAD9 | -
HMR_3219: Enoyl Coenzyme A Hydratase | H2O + trans,cis-2,13-docosadienoyl-CoA -> 3(S)-hydroxy-13-cis-docosenoyl-CoA | mitochondria | 4.2.1.17 | HADHA and EHHADH and ECHS1 | -
HMR_3220: 3-Hydroxyacyl Coenzyme A Dehydrogenase | 3(S)-hydroxy-13-cis-docosenoyl-CoA + NAD+ -> 3-oxo-13cis-docosenoyl-CoA + H+ + NADH | mitochondria | 1.1.1.35, 1.1.1.211 | HSD17B10 and HADHA and HADH | -
HMR_3221: Acetyl Coenzyme A C-Acyltransferase | 3-oxo-13cis-docosenoyl-CoA + CoA -> (11Z)-eicosenoyl-CoA + acetyl-CoA | mitochondria | 2.3.1.16, 1.1.1.211 | HADHA and HADHB and ACAA2 | -
HMR_3222: Medium-Chain Acyl Coenzyme A Dehydrogenase | (11Z)-eicosenoyl-CoA + FAD -> FADH2 + trans,cis-2,11-eicosadienoyl-CoA | mitochondria | 1.3.8.7, 1.3.8.8, 1.3.8.9, 1.3.99.- | ACADVL or ACADM or ACAD9 | -
HMR_3223: Enoyl Coenzyme A Hydratase | H2O + trans,cis-2,11-eicosadienoyl-CoA -> 3(S)-hydroxy-11-cis-eicosenoyl-CoA | mitochondria | 4.2.1.17 | HADHA and EHHADH and ECHS1 | -
HMR_3224: 3-Hydroxyacyl Coenzyme A Dehydrogenase | 3(S)-hydroxy-11-cis-eicosenoyl-CoA + NAD+ -> 3-oxo-11-cis-eicosenoyl-CoA + H+ + NADH | mitochondria | 1.1.1.35, 1.1.1.211 | HSD17B10 and HADHA and HADH | -
HMR_3225: Acetyl Coenzyme A C-Acyltransferase | 3-oxo-11-cis-eicosenoyl-CoA + CoA -> acetyl-CoA + oleoyl-CoA | mitochondria | 2.3.1.16, 1.1.1.211 | HADHA and HADHB and ACAA2 | -
HMR_3226 | FAD + oleoyl-CoA -> FADH2 + trans,cis-octadeca-2,9-dienoyl-CoA | mitochondria | 1.3.8.7, 1.3.8.8, 1.3.8.9, 1.3.99.- | ACADVL or ACADM or ACAD9 | -
HMR_3227 | H2O + trans,cis-octadeca-2,9-dienoyl-CoA -> (S)-3-hydroxyoleyleoyl-CoA | mitochondria | 4.2.1.17 | HADHA and EHHADH and ECHS1 | -
HMR_3228 | (S)-3-hydroxyoleyleoyl-CoA + NAD+ -> 3-oxooleoyl-CoA + H+ + NADH | mitochondria | 1.1.1.35, 1.1.1.211 | HSD17B10 and HADHA and HADH | -
HMR_3229: Acetyl Coenzyme A C-Acyltransferase | 3-oxooleoyl-CoA + CoA -> 7-hexadecenoyl-CoA + acetyl-CoA | mitochondria | 2.3.1.16, 1.1.1.211 | HADHA and HADHB and ACAA2 | -
HMR_3230: Medium-Chain Acyl Coenzyme A Dehydrogenase | 7-hexadecenoyl-CoA + FAD -> FADH2 + trans,cis-hexadeca-2,7-dienoyl-CoA | mitochondria | 1.3.8.7, 1.3.8.8, 1.3.8.9, 1.3.99.- | ACADVL or ACADM or ACAD9 | 1047780, 8973539, 11135616
HMR_3231: Enoyl Coenzyme A Hydratase | H2O + trans,cis-hexadeca-2,7-dienoyl-CoA -> (S)-3-hydroxy-7-hexadecenoyl-CoA | mitochondria | 4.2.1.17 | HADHA and EHHADH and ECHS1 | 9920399, 10407780, 9568246, 7923814
HMR_3232: 3-Hydroxyacyl Coenzyme A Dehydrogenase | (S)-3-hydroxy-7-hexadecenoyl-CoA + NAD+ -> 3-oxo-7-hexadecenoyl-CoA + H+ + NADH | mitochondria | 1.1.1.35, 1.1.1.211 | HSD17B10 and HADHA and HADH | 7923814, 8319713, 11427448, 9920399
HMR_3233: Acetyl Coenzyme A C-Acyltransferase | 3-oxo-7-hexadecenoyl-CoA + CoA -> 5-tetradecenoyl-CoA + acetyl-CoA | mitochondria | 2.3.1.16, 1.1.1.211 | HADHA and HADHB and ACAA2 | 7923814, 9920399, 9568246
HMR_3234: Medium-Chain Acyl Coenzyme A Dehydrogenase | 5-tetradecenoyl-CoA + FAD -> FADH2 + trans,cis-myristo-2,5-dienoyl-CoA | mitochondria | 1.3.8.7, 1.3.8.8, 1.3.8.9, 1.3.99.- | ACADVL or ACADM or ACAD9 | 1047780, 8973539, 11135616
HMR_3235: Enoyl Coenzyme A Hydratase | H2O + trans,cis-myristo-2,5-dienoyl-CoA -> cis-(3S)-hydroxytetradec-5-enoyl-CoA | mitochondria | 4.2.1.17 | HADHA and EHHADH and ECHS1 | 9568246, 7923814, 9920399, 10407780
HMR_3236: 3-Hydroxyacyl Coenzyme A Dehydrogenase | cis-(3S)-hydroxytetradec-5-enoyl-CoA + NAD+ -> 3-oxomyrist-5-enoyl-CoA + H+ + NADH | mitochondria | 1.1.1.35, 1.1.1.211 | HSD17B10 and HADHA and HADH | 8319713, 11427448, 9920399, 7923814
HMR_3237: Acetyl Coenzyme A C-Acyltransferase | 3-oxomyrist-5-enoyl-CoA + CoA -> (3Z)-dodecenoyl-CoA + acetyl-CoA | mitochondria | 2.3.1.16, 1.1.1.211 | HADHA and HADHB and ACAA2 | 9920399, 9568246, 7923814
HMR_3239 | (2E)-dodecenoyl-CoA <-> (3Z)-dodecenoyl-CoA | mitochondria | 5.3.3.8, 5.3.3.- | ECH1 or ECI1 or ECI2 | 8486162